Lipoic acid metabolism - Streptomyces sp. Go-475
KEGG pathway stpg00785
Organism: Streptomyces sp. Go-475 (Prokaryotes > Bacteria > Actinomycetota > Streptomyces)
The steps and any description are KEGG's general ones. This genome's genes are matched to them by orthology.
Only part of this genome's gene assignments is listed here.
Class: Metabolism > Metabolism of cofactors and vitamins

Pyruvate oxidation, pyruvate => acetyl-CoA (module M00307, complete in this genome):
1) Pyruvate + Thiamin diphosphate => 2-(alpha-Hydroxyethyl)thiamine diphosphate. Pyruvate + Thiamin diphosphate <=> 2-(alpha-Hydroxyethyl)thiamine diphosphate + CO2 (R00014, EC 1.2.4.1). Catalysed by pyruvate dehydrogenase E1 component: aceE1 (C1703_10280), aceE2 (C1703_11330).
2) 2-(alpha-Hydroxyethyl)thiamine diphosphate + Enzyme N6-(lipoyl)lysine <=> [Dihydrolipoyllysine-residue acetyltransferase] S-acetyldihydrolipoyllysine + Thiamin diphosphate (R03270, EC 1.2.4.1). Catalysed by pyruvate dehydrogenase E1 component: aceE1, aceE2.
3) [Dihydrolipoyllysine-residue acetyltransferase] S-acetyldihydrolipoyllysine => Acetyl-CoA + Enzyme N6-(dihydrolipoyl)lysine. Acetyl-CoA + Enzyme N6-(dihydrolipoyl)lysine <=> CoA + [Dihydrolipoyllysine-residue acetyltransferase] S-acetyldihydrolipoyllysine (R02569, EC 2.3.1.12). Catalysed by pyruvate dehydrogenase E2 component (dihydrolipoyllysine-residue acetyltransferase): dlaT (C1703_10270).
* Alternative to steps 1-3: Pyruvate => Acetyl-CoA. Pyruvate + CoA + NAD+ <=> Acetyl-CoA + CO2 + NADH + H+ (R00209, EC 1.2.1.104). Catalysed by pyruvate dehydrogenase E1 component: aceE1, aceE2; dihydrolipoyl dehydrogenase: pdhD (C1703_10265), lpd (C1703_30910); pyruvate dehydrogenase E2 component (dihydrolipoyllysine-residue acetyltransferase): dlaT.
4) Enzyme N6-(dihydrolipoyl)lysine <=> Enzyme N6-(lipoyl)lysine. Enzyme N6-(dihydrolipoyl)lysine + NAD+ <=> Enzyme N6-(lipoyl)lysine + NADH + H+ (R07618, EC 1.8.1.4). Catalysed by dihydrolipoyl dehydrogenase: pdhD, lpd.

Glycine cleavage system (module M00621, partly present):
1) Glycine + Lipoylprotein => [Protein]-S8-aminomethyldihydrolipoyllysine + CO2. Reaction R03425.
2) [Protein]-S8-aminomethyldihydrolipoyllysine + Tetrahydrofolate <=> Dihydrolipoylprotein + 5,10-Methylenetetrahydrofolate + Ammonia (R04125, EC 2.1.2.10). Catalysed by glycine cleavage system T protein (aminomethyltransferase): gcvT2 (C1703_27600).
3) Dihydrolipoylprotein <=> Lipoylprotein. Dihydrolipoylprotein + NAD+ <=> Lipoylprotein + NADH + H+ (R03815, EC 1.8.1.4). Catalysed by dihydrolipoyl dehydrogenase: pdhD, lpd.
4) From the substrate of step 2: Glycine + Tetrahydrofolate => Ammonia + 5,10-Methylenetetrahydrofolate. Glycine + Tetrahydrofolate + NAD+ <=> 5,10-Methylenetetrahydrofolate + Ammonia + CO2 + NADH + H+ (R01221, EC 1.4.1.27). Catalysed by dihydrolipoyl dehydrogenase: pdhD, lpd; glycine cleavage system T protein (aminomethyltransferase): gcvT2.

Further reactions:
* Links Enzyme N6-(dihydrolipoyl)lysine + 2-Methylpropanoyl-CoA and [Dihydrolipoyllysine-residue (2-methylpropanoyl)transferase] S-(2-methylpropanoyl)dihydrolipoyllysine. 2-Methylpropanoyl-CoA + Enzyme N6-(dihydrolipoyl)lysine <=> CoA + [Dihydrolipoyllysine-residue (2-methylpropanoyl)transferase] S-(2-methylpropanoyl)dihydrolipoyllysine (R02662, EC 2.3.1.168). Catalysed by 2-oxoisovalerate dehydrogenase E2 component (dihydrolipoyl transacylase): pdhC (C1703_19915).
* Links Enzyme N6-(dihydrolipoyl)lysine + (S)-2-Methylbutanoyl-CoA and [Dihydrolipoyllysine-residue (2-methylpropanoyl)transferase] S-(2-methylbutanoyl)dihydrolipoyllysine. (S)-2-Methylbutanoyl-CoA + Enzyme N6-(dihydrolipoyl)lysine <=> CoA + [Dihydrolipoyllysine-residue (2-methylpropanoyl)transferase] S-(2-methylbutanoyl)dihydrolipoyllysine (R03174, EC 2.3.1.168). Catalysed by 2-oxoisovalerate dehydrogenase E2 component (dihydrolipoyl transacylase): pdhC.
* Links Enzyme N6-(dihydrolipoyl)lysine + 3-Methylbutanoyl-CoA and [Dihydrolipoyllysine-residue (2-methylpropanoyl)transferase] S-(3-methylbutanoyl)dihydrolipoyllysine. 3-Methylbutanoyl-CoA + Enzyme N6-(dihydrolipoyl)lysine <=> CoA + [Dihydrolipoyllysine-residue (2-methylpropanoyl)transferase] S-(3-methylbutanoyl)dihydrolipoyllysine (R04097, EC 2.3.1.168). Catalysed by 2-oxoisovalerate dehydrogenase E2 component (dihydrolipoyl transacylase): pdhC.
* 2-Oxoglutarate + Thiamin diphosphate => 3-Carboxy-1-hydroxypropyl-ThPP. 2-Oxoglutarate + Thiamin diphosphate <=> 3-Carboxy-1-hydroxypropyl-ThPP + CO2 (R00621, EC 1.2.4.2). Catalysed by multifunctional 2-oxoglutarate metabolism enzyme: kgd (C1703_26530).
* 3-Carboxy-1-hydroxypropyl-ThPP + Enzyme N6-(lipoyl)lysine <=> [Dihydrolipoyllysine-residue succinyltransferase] S-succinyldihydrolipoyllysine + Thiamin diphosphate (R03316, EC 1.2.4.2). Catalysed by multifunctional 2-oxoglutarate metabolism enzyme: kgd.
* Links Thiamin diphosphate + 3-Methyl-2-oxobutanoic acid and 2-Methyl-1-hydroxypropyl-ThPP. 3-Methyl-2-oxobutanoic acid + Thiamin diphosphate <=> 2-Methyl-1-hydroxypropyl-ThPP + CO2 (R07599, EC 1.2.4.4). Catalysed by 2-oxoisovalerate dehydrogenase E1 component subunit alpha: bkdA1 (C1703_19840), bkdA2 (C1703_19905).
* Links 2-Methyl-1-hydroxypropyl-ThPP + Enzyme N6-(lipoyl)lysine and Thiamin diphosphate + [Dihydrolipoyllysine-residue (2-methylpropanoyl)transferase] S-(2-methylpropanoyl)dihydrolipoyllysine. 2-Methyl-1-hydroxypropyl-ThPP + Enzyme N6-(lipoyl)lysine <=> [Dihydrolipoyllysine-residue (2-methylpropanoyl)transferase] S-(2-methylpropanoyl)dihydrolipoyllysine + Thiamin diphosphate (R07600, EC 1.2.4.4). Catalysed by 2-oxoisovalerate dehydrogenase E1 component subunit alpha: bkdA1, bkdA2.
* Links Thiamin diphosphate + 4-Methyl-2-oxopentanoate and 3-Methyl-1-hydroxybutyl-ThPP. 4-Methyl-2-oxopentanoate + Thiamin diphosphate <=> 3-Methyl-1-hydroxybutyl-ThPP + CO2 (R07601, EC 1.2.4.4). Catalysed by 2-oxoisovalerate dehydrogenase E1 component subunit alpha: bkdA1, bkdA2.
* Links 3-Methyl-1-hydroxybutyl-ThPP + Enzyme N6-(lipoyl)lysine and Thiamin diphosphate + [Dihydrolipoyllysine-residue (2-methylpropanoyl)transferase] S-(3-methylbutanoyl)dihydrolipoyllysine. 3-Methyl-1-hydroxybutyl-ThPP + Enzyme N6-(lipoyl)lysine <=> [Dihydrolipoyllysine-residue (2-methylpropanoyl)transferase] S-(3-methylbutanoyl)dihydrolipoyllysine + Thiamin diphosphate (R07602, EC 1.2.4.4). Catalysed by 2-oxoisovalerate dehydrogenase E1 component subunit alpha: bkdA1, bkdA2.
* Links Thiamin diphosphate + (S)-3-Methyl-2-oxopentanoic acid and 2-Methyl-1-hydroxybutyl-ThPP. (S)-3-Methyl-2-oxopentanoic acid + Thiamin diphosphate <=> 2-Methyl-1-hydroxybutyl-ThPP + CO2 (R07603, EC 1.2.4.4). Catalysed by 2-oxoisovalerate dehydrogenase E1 component subunit alpha: bkdA1, bkdA2.
* Links 2-Methyl-1-hydroxybutyl-ThPP + Enzyme N6-(lipoyl)lysine and Thiamin diphosphate + [Dihydrolipoyllysine-residue (2-methylpropanoyl)transferase] S-(2-methylbutanoyl)dihydrolipoyllysine. 2-Methyl-1-hydroxybutyl-ThPP + Enzyme N6-(lipoyl)lysine <=> [Dihydrolipoyllysine-residue (2-methylpropanoyl)transferase] S-(2-methylbutanoyl)dihydrolipoyllysine + Thiamin diphosphate (R07604, EC 1.2.4.4). Catalysed by 2-oxoisovalerate dehydrogenase E1 component subunit alpha: bkdA1, bkdA2.
* [Dihydrolipoyllysine-residue succinyltransferase] S-succinyldihydrolipoyllysine => Succinyl-CoA + Enzyme N6-(dihydrolipoyl)lysine. Succinyl-CoA + Enzyme N6-(dihydrolipoyl)lysine <=> CoA + [Dihydrolipoyllysine-residue succinyltransferase] S-succinyldihydrolipoyllysine (R02570, EC 2.3.1.61). Catalysed by multifunctional 2-oxoglutarate metabolism enzyme: kgd.

Modules complete in this genome:
* Pyruvate oxidation, pyruvate => acetyl-CoA (M00307)
